One subsystem of KBase model GCF_001314945.1, a genome-scale metabolic model of Apilactobacillus kunkeei: 12 reactions and 4 genes.
The model file names no subsystems; reactions are grouped by the subsystem or pathway that their identifiers have in BiGG, VMH, KEGG or MetaCyc, so a group may be only a fragment of its pathway.

- 2-Oxoglutarate + L-Tyrosine <=> L-Glutamate + p-hydroxyphenylpyruvate in the cytosol. L-Tyrosine:2-oxoglutarate aminotransferase (EC 2.6.1.1, 2.6.1.5, 2.6.1.57), encoded by APS55_RS04310 and APS55_RS00635 and APS55_RS04365 and APS55_RS02675.
- S-Adenosyl-L-methionine + 2-Octaprenyl-6-methoxy-1,4-benzoquinone => S-Adenosyl-homocysteine + H+ + 2-Octaprenyl-3-methyl-6-methoxy-1,4-benzoquinone in the cytosol. rxn03397_c0 (EC 2.1.1.201), no gene assigned.
- NADPH + O2 + H+ + 2-Octaprenyl-3-methyl-6-methoxy-1,4-benzoquinone => H2O + NADP + 2-Octaprenyl-3-methyl-5-hydroxy-6-methoxy-1,4-benzoquinone in the cytosol. 2-Octaprenyl-3-methyl-6-methoxy-1,4-benzoquinone ,NADPH2:oxygen oxidoreductase (EC 1.14.13.-), no gene assigned.
- S-Adenosyl-L-methionine + 2-Octaprenyl-3-methyl-5-hydroxy-6-methoxy-1,4-benzoquinone => S-Adenosyl-homocysteine + H+ + Ubiquinone-8 in the cytosol. 3-demethylubiquinone-9 3-o-methyltransferase (EC 2.1.1.64), no gene assigned.
- S-Adenosyl-L-methionine + 2-Octaprenyl-6-hydroxyphenol => S-Adenosyl-homocysteine + H+ + 2-Octaprenyl-6-methoxyphenol in the cytosol. S-adenosyl-L-methionine:3-(all-trans-octaprenyl)benzene-1,2-diol 2-O-methyltransferase (EC 2.1.1.222), no gene assigned.
- Chorismate => Isochorismate in the cytosol. Chorismate hydroxymutase (EC 5.4.4.2, 5.4.99.6), no gene assigned.
- SHCHC => H2O + Succinylbenzoate in the cytosol. (1R,6R)-6-hydroxy-2-succinylcyclohexa-2,4-diene-1-carboxylate hydrolyase (2-succinylbenzoate-forming) (EC 4.2.1.113), no gene assigned.
- ATP + CoA + Succinylbenzoate => PPi + AMP + H+ + Succinylbenzoyl-CoA in the cytosol. O-Succinylbenzoate:CoA ligase (AMP-forming) (EC 6.2.1.26), no gene assigned.
- Succinylbenzoyl-CoA => CoA + 1-4-Dihydroxy-2-naphthoate in the cytosol. O-Succinylbenzoyl-CoA 1,4-dihydroxy-2-naphthoate-lyase (EC 4.1.3.36), no gene assigned.
- 4-Hydroxybenzoate + Farnesylfarnesylgeraniol => PPi + H+ + 3-Octaprenyl-4-hydroxybenzoate in the cytosol. all-trans-octaprenyl-diphosphate:4-hydroxybenzoate 3-octaprenyltransferase (EC 2.5.1.-, 2.5.1.39), no gene assigned.
- H+ + 3-Octaprenyl-4-hydroxybenzoate => CO2 + 2-Octaprenylphenol in the cytosol. 3-octaprenyl-4-hydroxybenzoate carboxy-lyase (EC 4.1.1.-), no gene assigned.
- CO2 + Homogentisate => O2 + p-hydroxyphenylpyruvate in the cytosol. 4-Hydroxyphenylpyruvate:oxygen oxidoreductase (hydroxylating,decarboxylating) (EC 1.13.11.27), no gene assigned.

Subsystem: Ubiquinone and other terpenoid-quinone biosynthesis